AGORA2 Acinetobacter baumannii AB 909 01 7: Reactions with no subsystem
Organism: Acinetobacter baumannii AB 909 01 7
19 reactions and 6 genes.

1. ATP synthase (four protons for one ATP), periplasmatic (ATPS4pp)
   ADP [cytosol] + 4 H+ [periplasm] + phosphate [cytosol] -> ATP [cytosol] + H2O [cytosol] + 3 H+ [cytosol]

2. cytochrome oxidase bd (ubiquinol-8: 2 protons), periplasmatic (CYTBDpp)
   2 H+ [cytosol] + 0.5 O2 [cytosol] + Ubiquinol-8 [cytosol] -> H2O [cytosol] + 2 H+ [periplasm] + Ubiquinone-8 [cytosol]

3. FMNH2-dependent monooxygenase (FDMO), EC 1.14.14.5
   Reduced FMN + Isethionic acid + O2 -> FMN + glycolaldehyde + H2O + H+ + Sulfite  (cytosol)
   Genes: B765_RS0116620

4. FMNH2-dependent monooxygenase (methanesulfonate) (FDMO2), EC 1.14.14.34, 1.14.14.5, 1.14.14.
   Reduced FMN + methanesulfonate + O2 -> formaldehyde + FMN + H2O + H+ + Sulfite  (cytosol)
   Genes: B765_RS0116620

5. FMNH2-dependent monooxygenase (ethanesulfonate) (FDMO3)
   ethanesulfonate + Reduced FMN + O2 -> Acetaldehyde + FMN + H2O + H+ + Sulfite  (cytosol)
   Genes: B765_RS0116620

6. FMNH2-dependent monooxygenase (butanesulfonate) (FDMO4), EC 1.14.14.5
   butanesulfonate + Reduced FMN + O2 -> Butanal + FMN + H2O + H+ + Sulfite  (cytosol)
   Genes: B765_RS0116620

7. FMN-dependent monooxygenase (hexanesulfonate) (FDMO5)
   Reduced FMN + hexanesulfonate + O2 -> FMN + H2O + H+ + hexanal + Sulfite  (cytosol)
   Genes: B765_RS0116620

8. FMNH2-dependent monooxygenase (sulfoacetate) (FDMO6)
   Reduced FMN + O2 + sulfoacetate -> FMN + glyoxylate + H2O + H+ + Sulfite  (cytosol)
   Genes: B765_RS0116620

9. ferredoxin oxidoreductase (FRDOr), EC 1.18.1.2
   Reduced ferredoxin + NADP+ <-> Oxidized ferredoxin + H+ + NADPH  (cytosol)
   Genes: B765_RS0107075 or B765_RS0113160

10. hydrogenase (ubiquinone-8: 2 protons), periplasmatic (HYD1pp)
   Hydrogen [cytosol] + 2 H+ [cytosol] + Ubiquinone-8 [cytosol] -> 2 H+ [periplasm] + Ubiquinol-8 [cytosol]

11. NADH dehydrogenase (ubiquinone-8 ) (NADH5), EC 1.6.5.3
   H+ + NADH + Ubiquinone-8 -> NAD+ + Ubiquinol-8  (cytosol)
   Genes: B765_RS0104210

12. NADH dehydrogenase (ubiquinone-8 & 3.5 protons), periplasmatic (NADH6pp)
   4.5 H+ [cytosol] + NADH [cytosol] + Ubiquinone-8 [cytosol] -> 3.5 H+ [periplasm] + NAD+ [cytosol] + Ubiquinol-8 [cytosol]

13. NADH dehydrogenase (demethylmenaquinone-8 & 0 protons) (NADH9), EC 1.6.5.3
   2-Demethylmenaquinone 8 + H+ + NADH -> 2-Demethylmenaquinol 8 + NAD+  (cytosol)
   Genes: B765_RS0104210

14. nitrite Reductase (NADH) (NTRIR2x), EC 1.7.1.15
   5 H+ + 3 NADH + Nitrite -> 2 H2O + 3 NAD+ + Ammonium  (cytosol)
   Genes: 1221269.3.670_49.peg or 1221269.3.671_49.peg

15. Nitrite reductase (NADP) (NTRIR2y), EC 1.7.1.4
   5 H+ + 3 NADPH + Nitrite -> 2 H2O + 3 NADP+ + Ammonium  (cytosol)
   Genes: 1221269.3.670_49.peg or 1221269.3.671_49.peg

16. Cytochrome oxidase, proton pump (Menaquinol), periplasmatic (CYOmqpp)
   4 H+ [cytosol] + Menaquinol 8 [cytosol] + 0.5 O2 [cytosol] -> H2O [cytosol] + 4 H+ [periplasm] + Menaquinone 8 [cytosol]

17. NADH dehydrogenase (menaquinone-8 & 0 protons) (NADH10), EC 1.6.5.3
   H+ + Menaquinone 8 + NADH -> Menaquinol 8 + NAD+  (cytosol)
   Genes: B765_RS0104210

18. cytochrome oxidase bd (menaquinol-8: 2 protons), periplasmatic (CYTBD2pp)
   2 H+ [cytosol] + Menaquinol 8 [cytosol] + 0.5 O2 [cytosol] -> H2O [cytosol] + 2 H+ [periplasm] + Menaquinone 8 [cytosol]

19. bio1
   0.0030965 10-Formyltetrahydrofolate + 0.0030965 2-Demethylmenaquinone 8 + 0.0030965 5-Methyltetrahydrofolate + 0.0030965 acyl carrier protein + 0.025011 Peptidoglycan polymer (n subunits) + 0.0030965 Adenosylcobalamin + 0.42793 L-alanine + 0.0030965 S-Adenosyl-L-methionine + 0.2467 L-arginine + 0.20083 L-asparagine + 0.20083 L-aspartate + 40.1102 ATP + 0.0030965 calcium(2+) + 0.0030965 Chloride + 0.010648 cardiolipin (tetraoctadecanoyl, n-C18:0) + 0.010648 cardiolipin (14-methyl-hexadecanoyl, anteiso-C17) + 0.010648 cardiolipin (15-methyl-hexadecanoyl, iso-C17) + 0.0030965 CoA + 0.0030965 Co2+ + 0.025011 core oligosaccharide lipid A + 0.084104 CTP + 0.0030965 Cu2+ + 0.076147 L-cysteine + 0.019579 dATP + 0.012465 dCTP + 0.012465 dGTP + DNA replication + 0.02504 dTDP-L-rhamnose + 0.019579 dTTP + 0.0030965 FAD + 0.0030965 Fe2+ + 0.0030965 Fe3+ + 0.21909 L-glutamine + 0.21909 L-glutamate + 0.50987 Glycine + 0.0030965 Reduced glutathione + 0.13541 GTP + 35.5403 H2O + 0.079264 L-histidine + 0.2418 L-isoleucine + 0.0030965 potassium + 0.02504 KDO(2)-lipid IV(A) with laurate + 0.37539 L-leucine + 0.28544 L-lysine + 0.1278 L-methionine + 0.0030965 magnesium + 0.0030965 Mn2+ + 0.0030965 Menaquinone 8 + 0.0030965 NAD+ + 0.0030965 NADP+ + 0.010648 phosphatidylethanolamine (dioctadecanoyl, n-C18:0) + 0.010648 Phosphatidylethanolamine (14-methyl-hexadecanoyl, anteiso-C17) + 0.010648 Phosphatidylethanolamine (15-methyl-hexadecanoyl, iso-C17) + 0.010648 Phosphatidylglycerol (dioctadecanoyl, n-C18:0) + 0.010648 Phosphatidylglycerol (14-methyl-hexadecanoyl, anteiso-C17) + 0.010648 Phosphatidylglycerol (15-methyl-hexadecanoyl, iso-C17) + 0.15452 L-phenylalanine + 0.0030965 Protoheme + 0.18435 L-proline + Protein biosynthesis + 0.0030965 Putrescine + 0.0030965 Pyridoxal 5-phosphate + 0.0030965 Ubiquinone-8 + 0.0030965 Riboflavin + RNA transcription + 0.17946 L-serine + 0.0030965 Siroheme + 0.0030965 sulfate + 0.0030965 Spermidine + 0.0030965 5,6,7,8-Tetrahydrofolate + 0.0030965 Thiamine diphosphate + 0.21107 L-threonine + 0.047202 L-tryptophan + 0.12068 L-tyrosine + 0.025011 Undecaprenyl diphosphate + 0.090832 UTP + 0.35223 L-valine + 0.0030965 Zinc -> 0.025011 Peptidoglycan polymer (n-1 subunits) + 40 ADP + 0.0030965 apoprotein + Produced biomass + 0.0030965 Cobinamide + 0.0030965 5,6-Dimethylbenzimidazole + 40 H+ + 39.9969 phosphate + 0.48461 Diphosphate  (cytosol)